Monoterpenoid biosynthesis in Clostridioides difficile M68
Subsystem of 699037.5 (emmamglass/PATHGENN), a genome-scale metabolic model of Clostridioides difficile M68. It holds 3 reactions and 1 gene.
The model file names no subsystems; reactions are grouped by the subsystem or pathway that their identifiers have in BiGG, VMH, KEGG or MetaCyc, so a group may be only a fragment of its pathway.

1. (-)-Limonene,NADPH:oxygen oxidoreductase (6-hydroxylating), EC 1.14.13.48
   Limonene + NADPH + O2 + H+ → (-)-trans-Carveol + H2O + NADP  (cytosol)
   Genes: ag:AAC25032

2. Carveol Dehydrogenase, EC 1.1.1.243
   NADP + (-)-trans-Carveol ⇌ Carvol + NADPH + H+  (cytosol)
   Genes: ag:AAC25032

3. (-)-Limonene,NADPH:oxygen oxidoreductase (7-hydroxylating), EC 1.14.13.49
   NADPH + O2 + H+ + Limonene → Perillyl alcohol + H2O + NADP  (cytosol)
   Genes: ag:AAC25032